One subsystem of SRR9222117.asm1 (Gibbons-Lab/2021_microbiome_course_data), a genome-scale metabolic model of an organism or community that the file does not name: 5 reactions and 1 gene.
The model file names no subsystems; reactions are grouped by the subsystem or pathway that their identifiers have in BiGG, VMH, KEGG or MetaCyc, so a group may be only a fragment of its pathway.

1. Fatty acid  CoA ligase  hexadecanoate, EC 6.2.1.3
   ATP + CoA + Hexadecanoate (n-C16:0) -> AMP + Palmitoyl-CoA (n-C16:0CoA) + Diphosphate  (cytosol)
   Genes: k141_144_1

2. Fatty acid  CoA ligase  hexadecenoate
   ATP + CoA + Hexadecenoate (n-C16:1) -> AMP + Hexadecenoyl-CoA (n-C16:1CoA) + Diphosphate  (cytosol)
   Genes: k141_144_1

3. Fatty acid  CoA ligase  octadecanoate, EC 6.2.1.3
   ATP + CoA + Octadecanoate (n-C18:0) -> AMP + Diphosphate + Stearoyl-CoA (n-C18:0CoA)  (cytosol)
   Genes: k141_144_1

4. Fatty acid  CoA ligase  octadecenoate
   ATP + CoA + Octadecenoate (n-C18:1) -> AMP + Octadecenoyl-CoA (n-C18:1CoA) + Diphosphate  (cytosol)
   Genes: k141_144_1

5. Fatty-acid--CoA ligase (octanoate), EC 6.2.1.3
   ATP + CoA + Octanoate (n-C8:0) -> AMP + Octanoyl-CoA (n-C8:0CoA) + Diphosphate  (cytosol)
   Genes: k141_144_1

Subsystem: Fatty acid activation